One subsystem of EMBL GEMs Fusobacterium massiliense Marseille P2749, a genome-scale metabolic model of Fusobacterium massiliense Marseille P2749: 90 reactions and 64 genes.
The model file names no subsystems; reactions are grouped by the subsystem or pathway that their identifiers have in BiGG, VMH, KEGG or MetaCyc, so a group may be only a fragment of its pathway.

reaction | equation | compartment | EC | gene rule | PMID
4-amino-4-deoxychorismate synthase | Chorismate + L-Glutamine → 4-amino-4-deoxychorismate + L-Glutamate | cytosol | 2.6.1.85 | WP_074016044.1 and WP_074016045.1 | -
4-aminobenzoate synthase | 4-amino-4-deoxychorismate → 4-Aminobenzoate + H+ + Pyruvate | cytosol | 4.1.3.38 | WP_074016046.1 or WP_074016938.1 | -
1-deoxy-D-xylulose 5-phosphate synthase | Glyceraldehyde 3-phosphate + H+ + Pyruvate → CO2 + 1-deoxy-D-xylulose 5-phosphate | cytosol | 2.2.1.7 | WP_074016241.1 or WP_074017273.1 | -
1-deoxy-D-xylulose reductoisomerase | 1-deoxy-D-xylulose 5-phosphate + H+ + NADPH → 2-C-methyl-D-erythritol 4-phosphate + NADP+ | cytosol | 1.1.1.267 | WP_074016121.1 | -
2-C-methyl-D-erythritol 4-phosphate cytidylyltransferase | 2-C-methyl-D-erythritol 4-phosphate + CTP + H+ → 4-(cytidine 5'-diphospho)-2-C-methyl-D-erythritol + Diphosphate | cytosol | 2.7.7.60 | WP_074016354.1 | -
4-(cytidine 5'-diphospho)-2-C-methyl-D-erythritol kinase | 4-(cytidine 5'-diphospho)-2-C-methyl-D-erythritol + ATP → 2-phospho-4-(cytidine 5'-diphospho)-2-C-methyl-D-erythritol + ADP + H+ | cytosol | 2.7.1.148 | WP_074016446.1 | -
2-C-methyl-D-erythritol 2,4-cyclodiphosphate synthase | 2-phospho-4-(cytidine 5'-diphospho)-2-C-methyl-D-erythritol → 2-C-methyl-D-erythritol 2,4-cyclodiphosphate + CMP | cytosol | 4.6.1.12 | WP_074016038.1 | -
2C-methyl-D-erythritol 2,4 cyclodiphosphate dehydratase | 2-C-methyl-D-erythritol 2,4-cyclodiphosphate + NADH → 1-hydroxy-2-methyl-2-(E)-butenyl 4-diphosphate + H2O + NAD+ | cytosol | - | WP_074015896.1 or WP_074016971.1 | -
1-hydroxy-2-methyl-2-(E)-butenyl 4-diphosphate reductase (dmpp) | H+ + 1-hydroxy-2-methyl-2-(E)-butenyl 4-diphosphate + NADH → Dimethylallyl diphosphate + H2O + NAD+ | cytosol | 1.17.1.2 | WP_074016125.1 or WP_074016214.1 | -
Dimethylallyltranstransferase | Dimethylallyl diphosphate + Isopentenyl diphosphate → Geranyl diphosphate + Diphosphate | cytosol | 2.5.1.1 | WP_074016862.1 | -
Geranyltranstransferase | Geranyl diphosphate + Isopentenyl diphosphate → Farnesyl diphosphate + Diphosphate | cytosol | 2.5.1.10 | WP_074016862.1 | -
Octaprenyl pyrophosphate synthase | Farnesyl diphosphate + 5 Isopentenyl diphosphate → All-trans-Octaprenyl diphosphate + 5 Diphosphate | cytosol | 2.5.1.90 | - | -
1,4-dihydroxy-2-naphthoate octaprenyltransferase | 1,4-Dihydroxy-2-naphthoate + All-trans-Octaprenyl diphosphate → 2-Demethylmenaquinone 8 + CO2 + H+ + Diphosphate | cytosol | - | - | -
S-adenosylmethione:2-demethylmenaquinone methyltransferase | 2-Demethylmenaquinone 8 + S-Adenosyl-L-methionine → S-Adenosyl-L-homocysteine + H+ + Menaquinone 8 | cytosol | - | - | -
Undecaprenyl diphosphate synthase | Farnesyl diphosphate + 8 Isopentenyl diphosphate → 8 Diphosphate + Undecaprenyl diphosphate | cytosol | 2.5.1, 2.5.1.31, 2.5.1. | WP_074016123.1 | -
1-hydroxy-2-methyl-2-(E)-butenyl 4-diphosphate reductase (ipdp) | H+ + 1-hydroxy-2-methyl-2-(E)-butenyl 4-diphosphate + NADH → H2O + Isopentenyl diphosphate + NAD+ | cytosol | 1.17.1.2 | WP_074016125.1 or WP_074016214.1 | -
Pyridoxine 5'-phosphate synthase | 1-deoxy-D-xylulose 5-phosphate + NAD+ + O-Phospho-4-hydroxy-L-threonine → CO2 + H+ + 2 H2O + NADH + Pyridoxine 5'-phosphate + Phosphate | cytosol | - | WP_074016614.1 | -
Pyridoxine 5-phosphate phosphatase | H2O + Pyridoxine 5'-phosphate → Phosphate + Pyridoxine | cytosol | 3.1.3.74 | WP_074016233.1 or WP_074017090.1 | -
Thiazole phosphate synthesis | ATP + L-Cysteine + 1-deoxy-D-xylulose 5-phosphate + L-Tyrosine → 4-Methyl-5-(2-phosphoethyl)-thiazole + L-Alanine + AMP + CO2 + H+ + H2O + Diphosphate + 4-Hydroxy-benzyl alcohol | cytosol | - | WP_074017323.1 or WP_074017325.1 | -
Thiamine-phosphate diphosphorylase | 2-Methyl-4-amino-5-hydroxymethylpyrimidine diphosphate + 4-Methyl-5-(2-phosphoethyl)-thiazole + H+ → Diphosphate + Thiamin monophosphate | cytosol | 2.5.1.3 | WP_074016419.1 or WP_074017321.1 | -
Thiamine-phosphate kinase | ATP + Thiamin monophosphate → ADP + Thiamine diphosphate | cytosol | 2.7.4.16 | - | -
Dihydrofolate synthase | ATP + Dihydropteroate + L-Glutamate → ADP + 7,8-Dihydrofolate + H+ + Phosphate | cytosol | 6.3.2.17 | WP_074016753.1 | -
Dihydrofolate reductase | 7,8-Dihydrofolate + H+ + NADPH ⇌ NADP+ + 5,6,7,8-Tetrahydrofolate | cytosol | 1.5.1.3 | WP_074016336.1 | -
Glutamyl-tRNA synthetase | ATP + L-Glutamate + TRNA (Glu) → AMP + L-Glutamyl-tRNA(Glu) + Diphosphate | cytosol | 6.1.1.24 | WP_074016338.1 | -
Glutamyl-tRNA reductase | L-Glutamyl-tRNA(Glu) + H+ + NADPH → L-Glutamate 1-semialdehyde + NADP+ + TRNA (Glu) | cytosol | 1.2.1.70 | WP_074016222.1 | -
Glutamate-1-semialdehyde aminotransferase | L-Glutamate 1-semialdehyde ⇌ 5-Amino-4-oxopentanoate | cytosol | 5.4.3.8 | WP_074016225.1 | -
Porphobilinogen synthase | 2 5-Amino-4-oxopentanoate → H+ + 2 H2O + Porphobilinogen | cytosol | 4.2.1.24 | WP_074016224.1 | -
Hydroxymethylbilane synthase | H2O + 4 Porphobilinogen → Hydroxymethylbilane + 4 Ammonium | cytosol | 4.3.1.8 | WP_074016580.1 | -
Uroporphyrinogen-III synthase | Hydroxymethylbilane → H2O + Uroporphyrinogen III | cytosol | 4.2.1.75 | WP_074016223.1 | -
Uroporphyrinogen methyltransferase | 2 S-Adenosyl-L-methionine + Uroporphyrinogen III → 2 S-Adenosyl-L-homocysteine + Dihydrosirohydrochlorin + H+ | cytosol | 2.1.1.107 | WP_074016223.1 | -
Sirohydrochlorin dehydrogenase (NAD) | Dihydrosirohydrochlorin + NAD+ → H+ + NADH + Sirohydrochlorin | cytosol | 1.3.1.76 | WP_074016226.1 | -
Sirohydrochlorin ferrochelatase | Fe2+ + Sirohydrochlorin → 3 H+ + Siroheme | cytosol | 4.99.1.4 | WP_074016226.1 | -
Uroporphyrinogen decarboxylase (uroporphyrinogen III) | 4 H+ + Uroporphyrinogen III → 4 CO2 + Coproporphyrinogen III | cytosol | 4.1.1.37 | - | -
Coproporphyrinogen oxidase (O2 required) | Coproporphyrinogen III + 2 H+ + O2 → 2 CO2 + 2 H2O + Protoporphyrinogen IX | cytosol | 1.3.3.3 | WP_074016063.1 or WP_074017289.1 | -
Protoporphyrinogen oxidase (aerobic) | 1.5 O2 + Protoporphyrinogen IX → 3 H2O + Protoporphyrin | cytosol | 1.3.3.4 | WP_074016858.1 | -
Ferrochelatase | Fe2+ + Protoporphyrin → 2 H+ + Protoheme | cytosol | 4.99.1.1 | - | -
O-Phospho-4-hydroxy-L-threonine:2-oxoglutarate aminotransferase | L-Glutamate + 2-Oxo-3-hydroxy-4-phosphobutanoate ⇌ 2-Oxoglutarate + O-Phospho-4-hydroxy-L-threonine | cytosol | 2.6.1.52 | - | -
4-Hydroxy-L-threonine synthase | H2O + O-Phospho-4-hydroxy-L-threonine → 4-Hydroxy-L-threonine + Phosphate | cytosol | 4.2.3.1 | WP_074016094.1 | -
4-Hydroxy-L-threonine kinase | 4-Hydroxy-L-threonine + ATP → ADP + H+ + O-Phospho-4-hydroxy-L-threonine | cytosol | 2.7.1 | - | -
4-amino-2-methyl-5-phosphomethylpyrimidine synthetase | 5-amino-1-(5-phospho-D-ribosyl)imidazole + H2O + NAD+ → 4-Amino-2-methyl-5-phosphomethylpyrimidine + 2 Formate + 3 H+ + NADH | cytosol | - | WP_074017326.1 | -
Phosphomethylpyrimidine kinase | 4-Amino-2-methyl-5-phosphomethylpyrimidine + ATP → 2-Methyl-4-amino-5-hydroxymethylpyrimidine diphosphate + ADP | cytosol | 2.7.4.7 | WP_074016418.1 | -
2-Methyl-4-amino-5-hydroxymethylpyrimidine diphosphatase | 2-Methyl-4-amino-5-hydroxymethylpyrimidine diphosphate + H2O → 4-Amino-2-methyl-5-phosphomethylpyrimidine + H+ + Phosphate | cytosol | - | WP_074017221.1 | -
L-aspartate oxidase | L-Aspartate + Ubiquinone-8 → H+ + Iminoaspartate + Ubiquinol-8 | cytosol | - | - | -
Quinolinate synthase | Dihydroxyacetone phosphate + Iminoaspartate → 2 H2O + Phosphate + Quinolinate | cytosol | 2.5.1.72 | WP_074016477.1 | -
Nicotinate-nucleotide diphosphorylase (carboxylating) | 2 H+ + 5-Phospho-alpha-D-ribose 1-diphosphate + Quinolinate → CO2 + Nicotinate D-ribonucleotide + Diphosphate | cytosol | 2.4.2.19 | WP_074016479.1 | -
Biotin synthase | Dethiobiotin + 2 Sulfur ⇌ Biotin + Hydrogen sulfide | cytosol | 2.8.1.6 | - | -
Biotin synthase | S-Adenosyl-L-methionine + Dethiobiotin + Sulfur → Biotin + 5'-Deoxyadenosine + H+ + L-Methionine | cytosol | 2.8.1.6 | WP_074017330.1 | -
5'-deoxyadenosine nuclosidase | 5'-Deoxyadenosine + H2O → 5'-deoxyribose + Adenine | cytosol | - | WP_074016754.1 | -
Cobinamide adenyltransferase | ATP + Cobinamide + H+ ⇌ Adenosyl cobinamide + Inorganic triphosphate | cytosol | 2.5.1.17 | WP_074016040.1 | -
Cobinamide adenyltransferase | ATP + Cobinamide + H2O → Adenosyl cobinamide + Phosphate + Diphosphate | cytosol | - | - | -
3,4-Dihydroxy-2-butanone-4-phosphate synthase | D-Ribulose 5-phosphate → 3,4-dihydroxy-2-butanone 4-phosphate + Formate + H+ | cytosol | 4.1.99.12 | WP_074016401.1 | -
Riboflavin synthase | 4-(1-D-Ribitylamino)-5-aminouracil + 3,4-dihydroxy-2-butanone 4-phosphate → 6,7-Dimethyl-8-(1-D-ribityl)lumazine + 2 H2O + Phosphate | cytosol | 2.5.1.78 | WP_074016398.1 or (WP_074016398.1 and WP_074016400.1) | -
Riboflavin synthase | 2 6,7-Dimethyl-8-(1-D-ribityl)lumazine → 4-(1-D-Ribitylamino)-5-aminouracil + Riboflavin | cytosol | 2.5.1.9 | WP_074016398.1 or (WP_074016398.1 and WP_074016400.1) | -
Riboflavin kinase | ATP + Riboflavin → ADP + FMN + H+ | cytosol | 2.7.1.26 | WP_074017073.1 | -
FMN adenylyltransferase | ATP + FMN + H+ → FAD + Diphosphate | cytosol | 2.7.7.2 | WP_074017073.1 | -
FMN reductase | FMN + H+ + NADH → Reduced FMN + NAD+ | cytosol | 1.5.1.42 | WP_074017080.1 | -
Erythrose 4-phosphate dehydrogenase | D-Erythrose 4-phosphate + H2O + NAD+ ⇌ 4-Phospho-D-erythronate + 2 H+ + NADH | cytosol | 1.2.1.72 | - | -
Erythronate 4-phosphate (4per) dehydrogenase | 4-Phospho-D-erythronate + NAD+ ⇌ H+ + NADH + 2-Oxo-3-hydroxy-4-phosphobutanoate | cytosol | 1.1.1.290 | - | -
GDP diphosphokinase | ATP + GDP → AMP + H+ + Guanosine 3',5'-bis(diphosphate) | cytosol | 2.7.6.5 | WP_074016362.1 | -
Guanosine-3',5'-bis(diphosphate) 3'-diphosphatase | H2O + Guanosine 3',5'-bis(diphosphate) → GDP + Diphosphate | cytosol | 3.1.7.2 | - | -
Glutathione oxidoreductase | Oxidized glutathione + H+ + NADPH ⇌ 2 Reduced glutathione + NADP+ | cytosol | 1.8.1.7 | - | -
GTP cyclohydrolase I | GTP + H2O → 2-Amino-4-hydroxy-6-(erythro-1,2,3-trihydroxypropyl)dihydropteridine triphosphate + Formate + H+ | cytosol | 3.5.4.16 | WP_074016251.1 | -
Dihydroneopterin triphosphate pyrophosphatase | 2-Amino-4-hydroxy-6-(erythro-1,2,3-trihydroxypropyl)dihydropteridine triphosphate + H2O → Dihydroneopterin monophosphate + H+ + Diphosphate | cytosol | 3.6.1.67 | WP_074016537.1 or WP_074016702.1 | -
Dihydroneopterin monophosphate dephosphorylase | Dihydroneopterin monophosphate + H2O → Dihydroneopterin + Phosphate | cytosol | 3.6.1.- | WP_074016702.1 | -
GTP cyclohydrolase II (25drapp) | GTP + 3 H2O → 2,5-Diamino-6-(ribosylamino)-4-(3H)-pyrimidinone 5'-phosphate + Formate + 2 H+ + Diphosphate | cytosol | 3.5.4.25 | WP_074016401.1 | -
Diaminohydroxyphosphoribosylaminopryrimidine deaminase (25drapp) | 2,5-Diamino-6-(ribosylamino)-4-(3H)-pyrimidinone 5'-phosphate + H+ + H2O → 5-Amino-6-(5'-phosphoribosylamino)uracil + Ammonium | cytosol | 3.5.4.26 | - | -
5-amino-6-(5-phosphoribosylamino)uracil reductase | 5-Amino-6-(5'-phosphoribosylamino)uracil + H+ + NADPH → 5-Amino-6-(5'-phosphoribitylamino)uracil + NADP+ | cytosol | 1.1.1.193 | WP_074016399.1 | -
Pyrimidine phosphatase | 5-Amino-6-(5'-phosphoribitylamino)uracil + H2O → 4-(1-D-Ribitylamino)-5-aminouracil + Phosphate | cytosol | 3.1.3.- | - | -
GTP diphosphokinase | ATP + GTP → AMP + Guanosine 3'-diphosphate 5'-triphosphate + H+ | cytosol | 2.7.6.5 | WP_074016362.1 or WP_074017159.1 | -
Guanosine 3'-diphosphate 5'-triphosphate 3'-diphosphatase | Guanosine 3'-diphosphate 5'-triphosphate + H2O → GTP + Diphosphate | cytosol | 3.1.7.2 | - | -
NAD diphosphatase | H2O + NAD+ → AMP + 2 H+ + NMN | cytosol | 3.6.1.9 | WP_074017193.1 | -
Nicotinamide-nucleotide adenylyltransferase | ATP + H+ + NMN → NAD+ + Diphosphate | cytosol | 2.7.7.18 | WP_074016836.1 | -
NAD kinase | ATP + NAD+ → ADP + H+ + NADP+ | cytosol | 2.7.1.23 | WP_074017310.1 | -
NAD nucleosidase | H2O + NAD+ → ADPribose + H+ + Nicotinamide | cytosol | 3.5.1.- | - | -
NAD synthase (nh3) | ATP + Deamino-NAD+ + Ammonium → AMP + H+ + NAD+ + Diphosphate | cytosol | 6.3.1.5 | - | -
Naphthoate synthase | O-Succinylbenzoyl-CoA → CoA + 1,4-Dihydroxy-2-naphthoate | cytosol | 4.1.3.36 | - | -
Pantothenate kinase | ATP + (R)-Pantothenate → D-4'-Phosphopantothenate + ADP + H+ | cytosol | 2.7.1.33 | WP_074016994.1 | -
Phosphopantothenate-cysteine ligase | D-4'-Phosphopantothenate + CTP + L-Cysteine → N-((R)-4-Phosphopantothenoyl)-L-cysteine + CMP + H+ + Diphosphate | cytosol | 6.3.2.5 | WP_074017077.1 | -
Phosphopantothenoylcysteine decarboxylase | N-((R)-4-Phosphopantothenoyl)-L-cysteine + H+ → CO2 + Pantetheine 4'-phosphate | cytosol | 4.1.1.36 | WP_074017077.1 | -
Pantetheine-phosphate adenylyltransferase | ATP + H+ + Pantetheine 4'-phosphate → Dephospho-CoA + Diphosphate | cytosol | 2.7.7.3 | WP_074015811.1 | -
Dephospho-CoA kinase | ATP + Dephospho-CoA → ADP + CoA + H+ | cytosol | 2.7.1.24 | WP_074015855.1 | -
Ribosylnicotinamide kinase | ATP + N Ribosylnicotinamide C11H15N2O5 → ADP + H+ + NMN | cytosol | 2.7.1.22 | - | -
Biotin synthase | [2Fe-2S] iron-sulfur cluster + S-Adenosyl-L-methionine + Dethiobiotin → [2Fe-1S] desulfurated iron-sulfur cluster + Biotin + 5'-Deoxyadenosine + H+ + L-Methionine | cytosol | - | WP_074017330.1 | -
ISC [2Fe-2S] regeneration | [2Fe-1S] desulfurated iron-sulfur cluster + IscS with bound sulfur + IscU scaffold protein → 4 H+ + IscS sulfur acceptor protein + IscU with bound [2Fe-2S] cluster | cytosol | - | WP_074016385.1 and WP_074016386.1 | -
ISC Cysteine desulfuration | L-Cysteine + IscS sulfur acceptor protein → L-Alanine + IscS with bound sulfur | cytosol | - | WP_074016386.1 | -
ISC [2Fe-2S] Transfer | 4 H+ + IscU with bound [2Fe-2S] cluster → [2Fe-2S] iron-sulfur cluster + IscU scaffold protein | cytosol | - | WP_074016385.1 and WP_074016386.1 | -
Hypothetical enyme | H2O + Pyridoxamine 5'-phosphate → Phosphate + Pyridoxamine | cytosol | 3.1.3.74 | WP_074016233.1 or WP_074017090.1 | -
Pyridoxamine kinase | ATP + Pyridoxamine → ADP + H+ + Pyridoxamine 5'-phosphate | cytosol | 2.7.1.35 | - | -
Pyridoxal kinase | ATP + Pyridoxal → ADP + H+ + Pyridoxal 5'-phosphate | cytosol | 2.7.1.35 | - | -
Pyridoxal 5-phosphate phosphatase | H2O + Pyridoxal 5'-phosphate → Phosphate + Pyridoxal | cytosol | 3.1.3.74 | WP_074016233.1 or WP_074017090.1 or WP_074017221.1 | -

Subsystem: Cofactor and Prosthetic Group Biosynthesis